# Fatty acid metabolism - Xanthomonas campestris pv. campestris B100
KEGG pathway xca01212
Organism: Xanthomonas campestris pv. campestris B100 (Prokaryotes > Bacteria > other Gammaproteobacteria > Xanthomonas)
Derived from the reference map by orthology, which does not show that the pathway is active here.
Class: Pathway map

Fatty acid biosynthesis, elongation (module M00083, complete in this genome)
(1) Acetyl-[acyl-carrier protein] + Malonyl-[acyl-carrier protein] => Acetoacetyl-[acp]. Acetyl-[acyl-carrier protein] + Malonyl-[acyl-carrier protein] <=> Acetoacetyl-[acp] + CO2 + Acyl-carrier protein (R04355, EC 2.3.1.179, 2.3.1.41). Catalysed by 3-oxoacyl-[acyl-carrier-protein] synthase I: fabB (xcc-b100_3769), fabF2 (xcc-b100_4190); 3-oxoacyl-[acyl-carrier-protein] synthase II: fabF1 (xcc-b100_3338).
(2) Acetoacetyl-[acp] => (3R)-3-Hydroxybutanoyl-[acyl-carrier protein]. (3R)-3-Hydroxybutanoyl-[acyl-carrier protein] + NADP+ <=> Acetoacetyl-[acp] + NADPH + H+ (R04533, EC 1.1.1.100). Catalysed by 3-oxoacyl-[acyl-carrier protein] reductase: xcc-b100_0411, fabG2 (xcc-b100_3340), xcc-b100_4196.
(3) (3R)-3-Hydroxybutanoyl-[acyl-carrier protein] => But-2-enoyl-[acyl-carrier protein]. (3R)-3-Hydroxybutanoyl-[acyl-carrier protein] <=> But-2-enoyl-[acyl-carrier protein] + H2O (R04428, EC 4.2.1.59). Catalysed by 3-hydroxyacyl-[acyl-carrier protein] dehydratase / trans-2-decenoyl-[acyl-carrier protein] isomerase: fabA (xcc-b100_3768); 3-hydroxyacyl-[acyl-carrier-protein] dehydratase: fabZ (xcc-b100_2934).
(4) But-2-enoyl-[acyl-carrier protein] => Butyryl-[acp]. Butyryl-[acp] + NAD+ <=> But-2-enoyl-[acyl-carrier protein] + NADH + H+ (R04429, EC 1.3.1.9). Catalysed by enoyl-[acyl-carrier protein] reductase / trans-2-enoyl-CoA reductase (NAD+): xcc-b100_0124.
(5) Butyryl-[acp] + Malonyl-[acyl-carrier protein] => 3-Oxohexanoyl-[acp]. Butyryl-[acp] + Malonyl-[acyl-carrier protein] <=> 3-Oxohexanoyl-[acp] + CO2 + Acyl-carrier protein (R04952, EC 2.3.1.179, 2.3.1.41). Catalysed by 3-oxoacyl-[acyl-carrier-protein] synthase I: fabB, fabF2; 3-oxoacyl-[acyl-carrier-protein] synthase II: fabF1.
(6) 3-Oxohexanoyl-[acp] => (3R)-3-Hydroxyhexanoyl-[acyl-carrier protein]. (3R)-3-Hydroxyhexanoyl-[acyl-carrier protein] + NADP+ <=> 3-Oxohexanoyl-[acp] + NADPH + H+ (R04953, EC 1.1.1.100). Catalysed by 3-oxoacyl-[acyl-carrier protein] reductase: xcc-b100_0411, fabG2, xcc-b100_4196.
(7) (3R)-3-Hydroxyhexanoyl-[acyl-carrier protein] => trans-Hex-2-enoyl-[acp]. (3R)-3-Hydroxyhexanoyl-[acyl-carrier protein] <=> trans-Hex-2-enoyl-[acp] + H2O (R04954, EC 4.2.1.59). Catalysed by 3-hydroxyacyl-[acyl-carrier protein] dehydratase / trans-2-decenoyl-[acyl-carrier protein] isomerase: fabA; 3-hydroxyacyl-[acyl-carrier-protein] dehydratase: fabZ.
(8) trans-Hex-2-enoyl-[acp] => Hexanoyl-[acp]. Hexanoyl-[acp] + NAD+ <=> trans-Hex-2-enoyl-[acp] + NADH + H+ (R04955, EC 1.3.1.9). Catalysed by enoyl-[acyl-carrier protein] reductase / trans-2-enoyl-CoA reductase (NAD+): xcc-b100_0124.
(9) Hexanoyl-[acp] + Malonyl-[acyl-carrier protein] => 3-Oxooctanoyl-[acp]. Hexanoyl-[acp] + Malonyl-[acyl-carrier protein] <=> 3-Oxooctanoyl-[acp] + CO2 + Acyl-carrier protein (R04957, EC 2.3.1.179, 2.3.1.41). Catalysed by 3-oxoacyl-[acyl-carrier-protein] synthase I: fabB, fabF2; 3-oxoacyl-[acyl-carrier-protein] synthase II: fabF1.
(10) 3-Oxooctanoyl-[acp] => (3R)-3-Hydroxyoctanoyl-[acyl-carrier protein]. (3R)-3-Hydroxyoctanoyl-[acyl-carrier protein] + NADP+ <=> 3-Oxooctanoyl-[acp] + NADPH + H+ (R04536, EC 1.1.1.100). Catalysed by 3-oxoacyl-[acyl-carrier protein] reductase: xcc-b100_0411, fabG2, xcc-b100_4196.
(11) (3R)-3-Hydroxyoctanoyl-[acyl-carrier protein] => trans-Oct-2-enoyl-[acp]. (3R)-3-Hydroxyoctanoyl-[acyl-carrier protein] <=> trans-Oct-2-enoyl-[acp] + H2O (R04537, EC 4.2.1.59). Catalysed by 3-hydroxyacyl-[acyl-carrier protein] dehydratase / trans-2-decenoyl-[acyl-carrier protein] isomerase: fabA; 3-hydroxyacyl-[acyl-carrier-protein] dehydratase: fabZ.
(12) trans-Oct-2-enoyl-[acp] => Octanoyl-[acp]. Octanoyl-[acp] + NAD+ <=> trans-Oct-2-enoyl-[acp] + NADH + H+ (R04958, EC 1.3.1.9). Catalysed by enoyl-[acyl-carrier protein] reductase / trans-2-enoyl-CoA reductase (NAD+): xcc-b100_0124.
(13) Octanoyl-[acp] + Malonyl-[acyl-carrier protein] => 3-Oxodecanoyl-[acp]. Octanoyl-[acp] + Malonyl-[acyl-carrier protein] <=> 3-Oxodecanoyl-[acp] + CO2 + Acyl-carrier protein (R04960, EC 2.3.1.179, 2.3.1.41). Catalysed by 3-oxoacyl-[acyl-carrier-protein] synthase I: fabB, fabF2; 3-oxoacyl-[acyl-carrier-protein] synthase II: fabF1.
(14) 3-Oxodecanoyl-[acp] => (3R)-3-Hydroxydecanoyl-[acyl-carrier protein]. (3R)-3-Hydroxydecanoyl-[acyl-carrier protein] + NADP+ <=> 3-Oxodecanoyl-[acp] + NADPH (R04534, EC 1.1.1.100). Catalysed by 3-oxoacyl-[acyl-carrier protein] reductase: xcc-b100_0411, fabG2, xcc-b100_4196.
(15) (3R)-3-Hydroxydecanoyl-[acyl-carrier protein] => trans-Dec-2-enoyl-[acp]. (3R)-3-Hydroxydecanoyl-[acyl-carrier protein] <=> trans-Dec-2-enoyl-[acp] + H2O (R04535, EC 4.2.1.59). Catalysed by 3-hydroxyacyl-[acyl-carrier protein] dehydratase / trans-2-decenoyl-[acyl-carrier protein] isomerase: fabA; 3-hydroxyacyl-[acyl-carrier-protein] dehydratase: fabZ.
(16) trans-Dec-2-enoyl-[acp] => Decanoyl-[acp]. Decanoyl-[acp] + NAD+ <=> trans-Dec-2-enoyl-[acp] + NADH + H+ (R04961, EC 1.3.1.9). Catalysed by enoyl-[acyl-carrier protein] reductase / trans-2-enoyl-CoA reductase (NAD+): xcc-b100_0124.
(17) Decanoyl-[acp] + Malonyl-[acyl-carrier protein] => 3-Oxododecanoyl-[acp]. Decanoyl-[acp] + Malonyl-[acyl-carrier protein] <=> 3-Oxododecanoyl-[acp] + CO2 + Acyl-carrier protein (R04963, EC 2.3.1.179, 2.3.1.41). Catalysed by 3-oxoacyl-[acyl-carrier-protein] synthase I: fabB, fabF2; 3-oxoacyl-[acyl-carrier-protein] synthase II: fabF1.
(18) 3-Oxododecanoyl-[acp] => (3R)-3-Hydroxydodecanoyl-[acyl-carrier protein]. (3R)-3-Hydroxydodecanoyl-[acyl-carrier protein] + NADP+ <=> 3-Oxododecanoyl-[acp] + NADPH + H+ (R04964, EC 1.1.1.100). Catalysed by 3-oxoacyl-[acyl-carrier protein] reductase: xcc-b100_0411, fabG2, xcc-b100_4196.
(19) (3R)-3-Hydroxydodecanoyl-[acyl-carrier protein] => trans-Dodec-2-enoyl-[acp]. (3R)-3-Hydroxydodecanoyl-[acyl-carrier protein] <=> trans-Dodec-2-enoyl-[acp] + H2O (R04965, EC 4.2.1.59). Catalysed by 3-hydroxyacyl-[acyl-carrier protein] dehydratase / trans-2-decenoyl-[acyl-carrier protein] isomerase: fabA; 3-hydroxyacyl-[acyl-carrier-protein] dehydratase: fabZ.
(20) trans-Dodec-2-enoyl-[acp] => Dodecanoyl-[acyl-carrier protein]. Dodecanoyl-[acyl-carrier protein] + NAD+ <=> trans-Dodec-2-enoyl-[acp] + NADH + H+ (R04724, EC 1.3.1.9). Catalysed by enoyl-[acyl-carrier protein] reductase / trans-2-enoyl-CoA reductase (NAD+): xcc-b100_0124.
(21) Dodecanoyl-[acyl-carrier protein] + Malonyl-[acyl-carrier protein] => 3-Oxotetradecanoyl-[acp]. Dodecanoyl-[acyl-carrier protein] + Malonyl-[acyl-carrier protein] <=> 3-Oxotetradecanoyl-[acp] + CO2 + Acyl-carrier protein (R04726, EC 2.3.1.179, 2.3.1.41). Catalysed by 3-oxoacyl-[acyl-carrier-protein] synthase I: fabB, fabF2; 3-oxoacyl-[acyl-carrier-protein] synthase II: fabF1.
(22) 3-Oxotetradecanoyl-[acp] => (3R)-3-Hydroxytetradecanoyl-[acyl-carrier protein]. (3R)-3-Hydroxytetradecanoyl-[acyl-carrier protein] + NADP+ <=> 3-Oxotetradecanoyl-[acp] + NADPH + H+ (R04566, EC 1.1.1.100). Catalysed by 3-oxoacyl-[acyl-carrier protein] reductase: xcc-b100_0411, fabG2, xcc-b100_4196.
(23) (3R)-3-Hydroxytetradecanoyl-[acyl-carrier protein] => trans-Tetradec-2-enoyl-[acp]. (3R)-3-Hydroxytetradecanoyl-[acyl-carrier protein] <=> trans-Tetradec-2-enoyl-[acp] + H2O (R04568, EC 4.2.1.59). Catalysed by 3-hydroxyacyl-[acyl-carrier protein] dehydratase / trans-2-decenoyl-[acyl-carrier protein] isomerase: fabA; 3-hydroxyacyl-[acyl-carrier-protein] dehydratase: fabZ.
(24) trans-Tetradec-2-enoyl-[acp] => Tetradecanoyl-[acp]. Tetradecanoyl-[acp] + NAD+ <=> trans-Tetradec-2-enoyl-[acp] + NADH + H+ (R04966, EC 1.3.1.9). Catalysed by enoyl-[acyl-carrier protein] reductase / trans-2-enoyl-CoA reductase (NAD+): xcc-b100_0124.
(25) Tetradecanoyl-[acp] + Malonyl-[acyl-carrier protein] => 3-Oxohexadecanoyl-[acp]. Tetradecanoyl-[acp] + Malonyl-[acyl-carrier protein] <=> 3-Oxohexadecanoyl-[acp] + CO2 + Acyl-carrier protein (R04968, EC 2.3.1.179, 2.3.1.41). Catalysed by 3-oxoacyl-[acyl-carrier-protein] synthase I: fabB, fabF2; 3-oxoacyl-[acyl-carrier-protein] synthase II: fabF1.
(26) 3-Oxohexadecanoyl-[acp] => (3R)-3-Hydroxypalmitoyl-[acyl-carrier protein]. (3R)-3-Hydroxypalmitoyl-[acyl-carrier protein] + NADP+ <=> 3-Oxohexadecanoyl-[acp] + NADPH + H+ (R04543, EC 1.1.1.100). Catalysed by 3-oxoacyl-[acyl-carrier protein] reductase: xcc-b100_0411, fabG2, xcc-b100_4196.
(27) (3R)-3-Hydroxypalmitoyl-[acyl-carrier protein] => trans-Hexadec-2-enoyl-[acp]. (3R)-3-Hydroxypalmitoyl-[acyl-carrier protein] <=> trans-Hexadec-2-enoyl-[acp] + H2O (R04544, EC 4.2.1.59). Catalysed by 3-hydroxyacyl-[acyl-carrier protein] dehydratase / trans-2-decenoyl-[acyl-carrier protein] isomerase: fabA; 3-hydroxyacyl-[acyl-carrier-protein] dehydratase: fabZ.
(28) trans-Hexadec-2-enoyl-[acp] => Hexadecanoyl-[acp]. Hexadecanoyl-[acp] + NAD+ <=> trans-Hexadec-2-enoyl-[acp] + NADH + H+ (R04969, EC 1.3.1.9). Catalysed by enoyl-[acyl-carrier protein] reductase / trans-2-enoyl-CoA reductase (NAD+): xcc-b100_0124.

beta-Oxidation (module M00087, complete in this genome)
(1) Palmitoyl-CoA => trans-Hexadec-2-enoyl-CoA. Palmitoyl-CoA + FAD <=> trans-Hexadec-2-enoyl-CoA + FADH2 (R01279, EC 1.3.99.-). Catalysed by acyl-CoA dehydrogenase: fadE1 (xcc-b100_1284).
(2) trans-Hexadec-2-enoyl-CoA <=> (S)-3-Hydroxyhexadecanoyl-CoA. (S)-3-Hydroxyhexadecanoyl-CoA <=> trans-Hexadec-2-enoyl-CoA + H2O (R04738, EC 4.2.1.17). Catalysed by 3-hydroxyacyl-CoA dehydrogenase / enoyl-CoA hydratase / 3-hydroxybutyryl-CoA epimerase: fadB3 (xcc-b100_3037).
(3) (S)-3-Hydroxyhexadecanoyl-CoA <=> 3-Oxopalmitoyl-CoA. (S)-3-Hydroxyhexadecanoyl-CoA + NAD+ <=> 3-Oxopalmitoyl-CoA + NADH + H+ (R04737, EC 1.1.1.35). Catalysed by 3-hydroxyacyl-CoA dehydrogenase / enoyl-CoA hydratase / 3-hydroxybutyryl-CoA epimerase: fadB3; 3-hydroxyacyl-CoA dehydrogenase: fadB2 (xcc-b100_2278).
(4) 3-Oxopalmitoyl-CoA <=> Tetradecanoyl-CoA + Acetyl-CoA. Tetradecanoyl-CoA + Acetyl-CoA <=> CoA + 3-Oxopalmitoyl-CoA (R03991, EC 2.3.1.16). Catalysed by acetyl-CoA acyltransferase: fadA2 (xcc-b100_2277).
(5) Tetradecanoyl-CoA => trans-Tetradec-2-enoyl-CoA. Tetradecanoyl-CoA + FAD <=> trans-Tetradec-2-enoyl-CoA + FADH2 (R03990, EC 1.3.99.-). Catalysed by acyl-CoA dehydrogenase: fadE1.
(6) trans-Tetradec-2-enoyl-CoA <=> (S)-3-Hydroxytetradecanoyl-CoA. (S)-3-Hydroxytetradecanoyl-CoA <=> trans-Tetradec-2-enoyl-CoA + H2O (R04740, EC 4.2.1.17). Catalysed by 3-hydroxyacyl-CoA dehydrogenase / enoyl-CoA hydratase / 3-hydroxybutyryl-CoA epimerase: fadB3.
(7) (S)-3-Hydroxytetradecanoyl-CoA <=> 3-Oxotetradecanoyl-CoA. (S)-3-Hydroxytetradecanoyl-CoA + NAD+ <=> 3-Oxotetradecanoyl-CoA + NADH (R04739, EC 1.1.1.35). Catalysed by 3-hydroxyacyl-CoA dehydrogenase / enoyl-CoA hydratase / 3-hydroxybutyryl-CoA epimerase: fadB3; 3-hydroxyacyl-CoA dehydrogenase: fadB2.
(8) 3-Oxotetradecanoyl-CoA <=> Lauroyl-CoA + Acetyl-CoA. Lauroyl-CoA + Acetyl-CoA <=> CoA + 3-Oxotetradecanoyl-CoA (R03858, EC 2.3.1.16). Catalysed by acetyl-CoA acyltransferase: fadA2.
(9) Lauroyl-CoA => 2-trans-Dodecenoyl-CoA. Lauroyl-CoA + FAD <=> 2-trans-Dodecenoyl-CoA + FADH2 (R03857, EC 1.3.99.-). Catalysed by acyl-CoA dehydrogenase: fadE1.
(10) 2-trans-Dodecenoyl-CoA <=> (S)-3-Hydroxydodecanoyl-CoA. (S)-3-Hydroxydodecanoyl-CoA <=> 2-trans-Dodecenoyl-CoA + H2O (R04170, EC 4.2.1.17). Catalysed by 3-hydroxyacyl-CoA dehydrogenase / enoyl-CoA hydratase / 3-hydroxybutyryl-CoA epimerase: fadB3.
(11) (S)-3-Hydroxydodecanoyl-CoA <=> 3-Oxododecanoyl-CoA. (S)-3-Hydroxydodecanoyl-CoA + NAD+ <=> 3-Oxododecanoyl-CoA + NADH + H+ (R04741, EC 1.1.1.35). Catalysed by 3-hydroxyacyl-CoA dehydrogenase / enoyl-CoA hydratase / 3-hydroxybutyryl-CoA epimerase: fadB3; 3-hydroxyacyl-CoA dehydrogenase: fadB2.
(12) 3-Oxododecanoyl-CoA <=> Decanoyl-CoA + Acetyl-CoA. Decanoyl-CoA + Acetyl-CoA <=> CoA + 3-Oxododecanoyl-CoA (R04742, EC 2.3.1.16). Catalysed by acetyl-CoA acyltransferase: fadA2.
(13) Decanoyl-CoA => trans-Dec-2-enoyl-CoA. Decanoyl-CoA + FAD <=> trans-Dec-2-enoyl-CoA + FADH2 (R04754, EC 1.3.99.-). Catalysed by acyl-CoA dehydrogenase: fadE1.
(14) trans-Dec-2-enoyl-CoA <=> (S)-Hydroxydecanoyl-CoA. (S)-Hydroxydecanoyl-CoA <=> trans-Dec-2-enoyl-CoA + H2O (R04744, EC 4.2.1.17). Catalysed by 3-hydroxyacyl-CoA dehydrogenase / enoyl-CoA hydratase / 3-hydroxybutyryl-CoA epimerase: fadB3.
(15) (S)-Hydroxydecanoyl-CoA <=> 3-Oxodecanoyl-CoA. (S)-Hydroxydecanoyl-CoA + NAD+ <=> 3-Oxodecanoyl-CoA + NADH + H+ (R04743, EC 1.1.1.35). Catalysed by 3-hydroxyacyl-CoA dehydrogenase: fadB2.
(16) 3-Oxodecanoyl-CoA <=> Octanoyl-CoA + Acetyl-CoA. Octanoyl-CoA + Acetyl-CoA <=> CoA + 3-Oxodecanoyl-CoA (R03778, EC 2.3.1.16). Catalysed by acetyl-CoA acyltransferase: fadA2.
(17) Octanoyl-CoA => trans-Oct-2-enoyl-CoA. Octanoyl-CoA + FAD <=> trans-Oct-2-enoyl-CoA + FADH2 (R03777, EC 1.3.99.-). Catalysed by acyl-CoA dehydrogenase: fadE1.
(18) trans-Oct-2-enoyl-CoA <=> (S)-3-Hydroxyoctanoyl-CoA. (S)-3-Hydroxyoctanoyl-CoA <=> trans-Oct-2-enoyl-CoA + H2O (R04746, EC 4.2.1.17). Catalysed by 3-hydroxyacyl-CoA dehydrogenase / enoyl-CoA hydratase / 3-hydroxybutyryl-CoA epimerase: fadB3.
(19) (S)-3-Hydroxyoctanoyl-CoA <=> 3-Oxooctanoyl-CoA. (S)-3-Hydroxyoctanoyl-CoA + NAD+ <=> 3-Oxooctanoyl-CoA + NADH + H+ (R04745, EC 1.1.1.35). Catalysed by 3-hydroxyacyl-CoA dehydrogenase / enoyl-CoA hydratase / 3-hydroxybutyryl-CoA epimerase: fadB3; 3-hydroxyacyl-CoA dehydrogenase: fadB2.
(20) 3-Oxooctanoyl-CoA <=> Hexanoyl-CoA + Acetyl-CoA. Hexanoyl-CoA + Acetyl-CoA <=> CoA + 3-Oxooctanoyl-CoA (R04747, EC 2.3.1.16). Catalysed by acetyl-CoA acyltransferase: fadA2.
(21) Hexanoyl-CoA => trans-Hex-2-enoyl-CoA. Hexanoyl-CoA + FAD <=> trans-Hex-2-enoyl-CoA + FADH2 (R04751, EC 1.3.99.-). Catalysed by acyl-CoA dehydrogenase: fadE1.
(22) trans-Hex-2-enoyl-CoA <=> (S)-Hydroxyhexanoyl-CoA. (S)-Hydroxyhexanoyl-CoA <=> trans-Hex-2-enoyl-CoA + H2O (R04749, EC 4.2.1.17). Catalysed by 3-hydroxyacyl-CoA dehydrogenase / enoyl-CoA hydratase / 3-hydroxybutyryl-CoA epimerase: fadB3.
(23) (S)-Hydroxyhexanoyl-CoA <=> 3-Oxohexanoyl-CoA. (S)-Hydroxyhexanoyl-CoA + NAD+ <=> 3-Oxohexanoyl-CoA + NADH + H+ (R04748, EC 1.1.1.35). Catalysed by 3-hydroxyacyl-CoA dehydrogenase / enoyl-CoA hydratase / 3-hydroxybutyryl-CoA epimerase: fadB3; 3-hydroxyacyl-CoA dehydrogenase: fadB2.
(24) 3-Oxohexanoyl-CoA <=> Butanoyl-CoA + Acetyl-CoA. Acetyl-CoA + Butanoyl-CoA <=> CoA + 3-Oxohexanoyl-CoA (R01177, EC 2.3.1.16, 2.3.1.9). Catalysed by acetyl-CoA C-acetyltransferase: fadA1 (xcc-b100_0215), fadA3 (xcc-b100_3005); acetyl-CoA acyltransferase: fadA2.
(25) Butanoyl-CoA <=> Crotonoyl-CoA. Butanoyl-CoA + FAD <=> FADH2 + Crotonoyl-CoA (R01175, EC 1.3.99.-). Catalysed by acyl-CoA dehydrogenase: fadE1.
(26) Crotonoyl-CoA <=> (S)-3-Hydroxybutanoyl-CoA. (S)-3-Hydroxybutanoyl-CoA <=> Crotonoyl-CoA + H2O (R03026, EC 4.2.1.17). Catalysed by 3-hydroxyacyl-CoA dehydrogenase / enoyl-CoA hydratase / 3-hydroxybutyryl-CoA epimerase: fadB3.
(27) (S)-3-Hydroxybutanoyl-CoA <=> Acetoacetyl-CoA. (S)-3-Hydroxybutanoyl-CoA + NAD+ <=> Acetoacetyl-CoA + NADH + H+ (R01975, EC 1.1.1.35). Catalysed by 3-hydroxyacyl-CoA dehydrogenase / enoyl-CoA hydratase / 3-hydroxybutyryl-CoA epimerase: fadB3; 3-hydroxyacyl-CoA dehydrogenase: fadB2.
(28) Acetoacetyl-CoA <=> Acetyl-CoA. 2 Acetyl-CoA <=> CoA + Acetoacetyl-CoA (R00238, EC 2.3.1.16, 2.3.1.9). Catalysed by acetyl-CoA C-acetyltransferase: fadA1, fadA3; acetyl-CoA acyltransferase: fadA2.

Fatty acid biosynthesis, initiation (module M00082, complete in this genome)
(1) Acetyl-CoA => Malonyl-CoA. ATP + Acetyl-CoA + HCO3- <=> ADP + Orthophosphate + Malonyl-CoA (R00742, EC 6.4.1.2). Catalysed by acetyl-CoA carboxylase, biotin carboxylase subunit: accC (xcc-b100_0545); acetyl-CoA carboxylase carboxyl transferase subunit alpha: accA (xcc-b100_2939); acetyl-CoA carboxylase carboxyl transferase subunit beta: accD (xcc-b100_1622); acetyl-CoA carboxylase biotin carboxyl carrier protein: accB (xcc-b100_0547).
(2) Malonyl-CoA => Malonyl-[acyl-carrier protein]. Malonyl-CoA + Acyl-carrier protein <=> CoA + Malonyl-[acyl-carrier protein] (R01626, EC 2.3.1.39). Catalysed by [acyl-carrier-protein] S-malonyltransferase: mdcH (xcc-b100_0595), fabD (xcc-b100_3341).
(3) From the substrate of step 1: Acetyl-CoA => Acetyl-[acyl-carrier protein]. Reaction R01624. No gene is listed for this step.
(4) Acetyl-[acyl-carrier protein] + Malonyl-[acyl-carrier protein] => Acetoacetyl-[acp]. Reaction R04355 (fabB, fabF2, fabF1), as in step 1 of module M00083.
- Alternative to steps 3-4: Acetyl-CoA + Malonyl-[acyl-carrier protein] => Acetoacetyl-[acp]. Acetyl-CoA + Malonyl-[acyl-carrier protein] <=> Acetoacetyl-[acp] + CoA + CO2 (R10707, EC 2.3.1.180). Catalysed by 3-oxoacyl-[acyl-carrier-protein] synthase III: gumO (xcc-b100_1726), fabH2 (xcc-b100_3342).

Further reactions
- Hexadecanoic acid => Palmitoyl-CoA. ATP + Hexadecanoic acid + CoA <=> AMP + Palmitoyl-CoA + Diphosphate (R01280, EC 6.2.1.3). Catalysed by long-chain-fatty-acid---CoA ligase: xcc-b100_2146.
- Hexadecanoyl-[acp] => 3-Oxostearoyl-[acp]. Hexadecanoyl-[acp] + Malonyl-[acyl-carrier protein] <=> 3-Oxostearoyl-[acp] + Acyl-carrier protein + CO2 (R07762, EC 2.3.1.179, 2.3.1.41). Catalysed by 3-oxoacyl-[acyl-carrier-protein] synthase I: fabB, fabF2; 3-oxoacyl-[acyl-carrier-protein] synthase II: fabF1.
- 3-Oxostearoyl-[acp] => (3R)-3-Hydroxyoctadecanoyl-[acyl-carrier protein]. 3-Oxostearoyl-[acp] + NADPH + H+ <=> (3R)-3-Hydroxyoctadecanoyl-[acyl-carrier protein] + NADP+ (R07763, EC 1.1.1.100). Catalysed by 3-oxoacyl-[acyl-carrier protein] reductase: xcc-b100_0411, fabG2, xcc-b100_4196.
- (3R)-3-Hydroxyoctadecanoyl-[acyl-carrier protein] => (2E)-Octadecenoyl-[acp]. (3R)-3-Hydroxyoctadecanoyl-[acyl-carrier protein] <=> (2E)-Octadecenoyl-[acp] + H2O (R07764, EC 2.3.1.-, 4.2.1.-). Catalysed by 3-hydroxyacyl-[acyl-carrier-protein] dehydratase: fabZ.
- Links Stearoyl-CoA and Oleoyl-CoA. Stearoyl-CoA + 2 Ferrocytochrome b5 + Oxygen + 2 H+ <=> Oleoyl-CoA + 2 Ferricytochrome b5 + 2 H2O (R02222, EC 1.14.19.1). Catalysed by stearoyl-CoA desaturase (Delta-9 desaturase): xcc-b100_0181, xcc-b100_2965.
- Links Stearoyl-CoA and Oleoyl-CoA. Stearoyl-CoA + NADPH + H+ + Oxygen <=> Oleoyl-CoA + NADP+ + 2 H2O (R12048, EC 1.14.19.-). Catalysed by NADPH-dependent stearoyl-CoA 9-desaturase: xcc-b100_4066; stearoyl-CoA 9-desaturase NADPH oxidoreductase: xcc-b100_4067.

Modules complete in this genome
- beta-Oxidation, acyl-CoA synthesis (M00086)
- Fatty acid biosynthesis, initiation (M00082)
- Fatty acid biosynthesis, elongation (M00083)
- beta-Oxidation (M00087)
